AGORA 1.03 Desulfovibrio piger ATCC 29098: Pyrimidine catabolism
Organism: Desulfovibrio piger ATCC 29098
6 reactions and 3 genes.

- dUTP + H2O → dUMP + H+ + Diphosphate in the cytosol. DUTP Diphosphatase (EC 3.6.1.-, 3.6.1.23, 3.6.1.9), encoded by 411464.8.peg.1881.
- dUMP + H2O → Deoxyuridine + phosphate in the cytosol. 5-Nucleotidase (dUMP) (EC 3.1.3.5, 3.1.3.89), encoded by 411464.8.peg.2139 or 411464.8.peg.558.
- H2O + UMP → phosphate + Uridine in the cytosol. 5-Nucleotidase (UMP) (EC 3.1.3.5), encoded by 411464.8.peg.558.
- dCMP + H2O → Deoxycytidine + phosphate in the cytosol. 5-Nucleotidase (dCMP) (EC 3.1.3.5, 3.1.3.89), encoded by 411464.8.peg.558.
- CMP + H2O → Cytidine + phosphate in the cytosol. 5-Nucleotidase (CMP) (EC 3.1.3.5, 3.1.3.91), encoded by 411464.8.peg.558.
- dTMP + H2O → phosphate + Thymidine in the cytosol. 5-Nucleotidase (dTMP) (EC 3.1.3.35, 3.1.3.5, 3.1.3.89), encoded by 411464.8.peg.558.

Genes: 411464.8.peg.1881, 411464.8.peg.2139, 411464.8.peg.558